Organism: Escherichia coli IAI1
Category: Metabolite Pathway / Metabolic
Propagated by homology from SMP0000993

Description
The pathway starts with a 3-phosphoglyceric acid interacting with an NAD driven D-3-phosphoglycerate dehydrogenase / α-ketoglutarate reductase resulting in an NADH, a hydrogen ion and a phosphohydroxypyruvic acid. This compound then interacts with an L-glutamic acid through a 3-phosphoserine aminotransferase / phosphohydroxythreonine aminotransferase resulting in a oxoglutaric acid and a DL-D-phosphoserine. The latter compound then interacts with a water molecule through a phosphoserine phosphatase resulting in a phosphate and an L-serine. The L-serine interacts with an acetyl-coa through a serine acetyltransferase resulting in a release of a Coenzyme A and a O-Acetylserine. The O-acetylserine then interacts with a hydrogen sulfide through a O-acetylserine sulfhydrylase A resulting in an acetic acid, a hydrogen ion and an L-cysteine

References
PMID 3017965, PMID 9278503, PMID 16738553, PMID 3518706, PMID 8706854, PMID 8905232, PMID 2997734, PMID 7610040, PMID 3309158, PMID 2108679, PMID 8041620, PMID 2188958, PMID 9205837, PMID 3062311, PMID 3290198, PMID 9097039

Pathway: Secondary Metabolites: Cysteine Biosynthesis from Serine (SMP0464842)